Pathway: Metabolic pathways - Burkholderia stabilis (part 3 of 11)
KEGG pathway bstl01100
Organism: Burkholderia stabilis (Prokaryotes > Bacteria > Betaproteobacteria > Burkholderia)
Projected from a reference pathway through KEGG orthologs, so not all of it need apply to this organism.

Ubiquinone biosynthesis, prokaryotes, chorismate (+ polyprenyl-PP) => ubiquinol (module M00117, complete in this genome):
(8) 5-Methoxy-2-methyl-3-(all-trans-polyprenyl)benzene-1,4-diol <=> 3-Demethylubiquinol. 5-Methoxy-2-methyl-3-(all-trans-polyprenyl)benzene-1,4-diol + Reduced acceptor + Oxygen <=> 3-Demethylubiquinol + Acceptor + H2O (R12067, EC 1.14.99.60). Catalysed by 3-demethoxyubiquinol 3-hydroxylase: BBJ41_09595.
(9) 3-Demethylubiquinol <=> Ubiquinol. S-Adenosyl-L-methionine + 3-Demethylubiquinol <=> S-Adenosyl-L-homocysteine + Ubiquinol (R12657, EC 2.1.1.64). Catalysed by 2-polyprenyl-6-hydroxyphenyl methylase / 3-demethylubiquinone-9 3-methyltransferase: BBJ41_06965.

NAD biosynthesis, tryptophan => quinolinate => NAD (module M00912, complete in this genome):
(1) L-Tryptophan <=> L-Formylkynurenine. L-Tryptophan + Oxygen <=> L-Formylkynurenine (R00678, EC 1.13.11.11). Catalysed by tryptophan 2,3-dioxygenase: BBJ41_15910, BBJ41_32965.
(2) L-Formylkynurenine <=> L-Kynurenine. L-Formylkynurenine + H2O <=> Formate + L-Kynurenine (R01959, EC 3.5.1.9). Catalysed by arylformamidase: BBJ41_03535; arylformamidase: BBJ41_15920.
(3) L-Kynurenine <=> 3-Hydroxy-L-kynurenine. L-Kynurenine + Oxygen + NADPH + H+ <=> 3-Hydroxy-L-kynurenine + NADP+ + H2O (R01960, EC 1.14.13.9). Catalysed by kynurenine 3-monooxygenase: BBJ41_32970.
(4) 3-Hydroxy-L-kynurenine <=> 3-Hydroxyanthranilate. 3-Hydroxy-L-kynurenine + H2O <=> 3-Hydroxyanthranilate + L-Alanine (R02668, EC 3.7.1.3). Catalysed by kynureninase: BBJ41_15915, BBJ41_33935.
(5) 3-Hydroxyanthranilate <=> 2-Amino-3-carboxymuconate semialdehyde. 3-Hydroxyanthranilate + Oxygen <=> 2-Amino-3-carboxymuconate semialdehyde (R02665, EC 1.13.11.6). Catalysed by 3-hydroxyanthranilate 3,4-dioxygenase: BBJ41_33945.
(6) 2-Amino-3-carboxymuconate semialdehyde <=> Quinolinate. Quinolinate + H2O <=> 2-Amino-3-carboxymuconate semialdehyde (R04293). Non-enzymatic.
(7) Quinolinate <=> Nicotinate D-ribonucleotide. Nicotinate D-ribonucleotide + Diphosphate + CO2 <=> Quinolinate + 5-Phospho-alpha-D-ribose 1-diphosphate (R03348, EC 2.4.2.19). Catalysed by nicotinate-nucleotide pyrophosphorylase (carboxylating): BBJ41_16275.
(8) Nicotinate D-ribonucleotide <=> Deamino-NAD+. ATP + Nicotinate D-ribonucleotide <=> Diphosphate + Deamino-NAD+ (R03005, EC 2.7.7.1, 2.7.7.18). Catalysed by nicotinate-nucleotide adenylyltransferase: BBJ41_17465; bifunctional NMN adenylyltransferase/nudix hydrolase: BBJ41_24120.
(9) Deamino-NAD+ <=> NAD+. ATP + Deamino-NAD+ + Ammonia <=> AMP + Diphosphate + NAD+ (R00189, EC 6.3.1.5). Catalysed by NAD+ synthase: BBJ41_26325. Alternatively: ATP + Deamino-NAD+ + L-Glutamine + H2O <=> AMP + Diphosphate + NAD+ + L-Glutamate (R00257, EC 6.3.5.1). Catalysed by NAD+ synthase (glutamine-hydrolysing): BBJ41_16725.

Deoxyribonucleotide biosynthesis, ADP/GDP/CDP/UDP => dATP/dGTP/dCTP/dUTP (module M00053, complete in this genome):
(1) ADP <=> dADP. dADP + Thioredoxin disulfide + H2O <=> Thioredoxin + ADP (R02017, EC 1.17.4.1). Catalysed by ribonucleoside-diphosphate reductase alpha chain: BBJ41_09275; ribonucleoside-diphosphate reductase beta chain: BBJ41_09270.
(2) dADP <=> dATP. ATP + dADP <=> ADP + dATP (R01137, EC 2.7.4.6). Catalysed by nucleoside-diphosphate kinase: BBJ41_02920.
(3) New starting compound: GDP <=> dGDP. dGDP + Thioredoxin disulfide + H2O <=> GDP + Thioredoxin (R02019, EC 1.17.4.1). Catalysed by ribonucleoside-diphosphate reductase alpha chain: BBJ41_09275; ribonucleoside-diphosphate reductase beta chain: BBJ41_09270.
(4) dGDP <=> dGTP. ATP + dGDP <=> ADP + dGTP (R01857, EC 2.7.4.6). Catalysed by nucleoside-diphosphate kinase: BBJ41_02920.
(5) New starting compound: CDP <=> dCDP. dCDP + Thioredoxin disulfide + H2O <=> Thioredoxin + CDP (R02024, EC 1.17.4.1). Catalysed by ribonucleoside-diphosphate reductase alpha chain: BBJ41_09275; ribonucleoside-diphosphate reductase beta chain: BBJ41_09270.
(6) dCDP <=> dCTP. ATP + dCDP <=> ADP + dCTP (R02326, EC 2.7.4.6). Catalysed by nucleoside-diphosphate kinase: BBJ41_02920.
(7) New starting compound: UDP <=> dUDP. dUDP + Thioredoxin disulfide + H2O <=> Thioredoxin + UDP (R02018, EC 1.17.4.1). Catalysed by ribonucleoside-diphosphate reductase alpha chain: BBJ41_09275; ribonucleoside-diphosphate reductase beta chain: BBJ41_09270.
(8) dUDP <=> dUTP. ATP + dUDP <=> ADP + dUTP (R02331, EC 2.7.4.6). Catalysed by nucleoside-diphosphate kinase: BBJ41_02920.

NAD biosynthesis, aspartate => quinolinate => NAD (module M00115, complete in this genome):
(1) L-Aspartate <=> Iminoaspartate. L-Aspartate + Oxygen <=> Iminoaspartate + Hydrogen peroxide (R00481, EC 1.4.3.16). Catalysed by L-aspartate oxidase: BBJ41_16280. Alternatively: L-Aspartate + NAD+ <=> Iminoaspartate + NADH + H+ (R07410, EC 1.4.1.21). Catalysed by aspartate dehydrogenase: BBJ41_22815. Alternatively: L-Aspartate + NADP+ <=> Iminoaspartate + NADPH + H+ (R07407, EC 1.4.1.21). Catalysed by aspartate dehydrogenase: BBJ41_22815.
(2) Iminoaspartate <=> Quinolinate. Quinolinate + 2 H2O + Orthophosphate <=> Iminoaspartate + Glycerone phosphate (R04292, EC 2.5.1.72). Catalysed by quinolinate synthase: BBJ41_16270.
(3) Quinolinate <=> Nicotinate D-ribonucleotide. Reaction R03348 (BBJ41_16275), as in step 7 of module M00912.
(4) Nicotinate D-ribonucleotide <=> Deamino-NAD+. Reaction R03005 (BBJ41_17465, BBJ41_24120), as in step 8 of module M00912.
(5) Deamino-NAD+ <=> NAD+. Reaction R00189 (BBJ41_26325), as in step 9 of module M00912. Alternatively: Reaction R00257 (BBJ41_16725), as in step 9 of module M00912.

Benzoate degradation, benzoate => catechol / methylbenzoate => methylcatechol (module M00551, complete in this genome):
(1) Benzoate <=> (1R,6S)-1,6-Dihydroxycyclohexa-2,4-diene-1-carboxylate. Benzoate + NADH + H+ + Oxygen <=> (1R,6S)-1,6-Dihydroxycyclohexa-2,4-diene-1-carboxylate + NAD+ (R05621, EC 1.14.12.10). Catalysed by benzoate/toluate 1,2-dioxygenase subunit alpha: BBJ41_36450; benzoate/toluate 1,2-dioxygenase subunit beta: BBJ41_36455; benzoate/toluate 1,2-dioxygenase reductase component: BBJ41_36460.
(2) (1R,6S)-1,6-Dihydroxycyclohexa-2,4-diene-1-carboxylate <=> Catechol. (1R,6S)-1,6-Dihydroxycyclohexa-2,4-diene-1-carboxylate + NAD+ <=> Catechol + NADH + CO2 + H+ (R00813, EC 1.3.1.25). Catalysed by dihydroxycyclohexadiene carboxylate dehydrogenase: benD (BBJ41_36465).
(3) New starting compound: Toluate <=> cis-1,2-Dihydroxy-4-methylcyclohexa-3,5-diene-1-carboxylate. Toluate + Oxygen + NADH + H+ <=> cis-1,2-Dihydroxy-4-methylcyclohexa-3,5-diene-1-carboxylate + NAD+ (R05290, EC 1.14.12.-). Catalysed by benzoate/toluate 1,2-dioxygenase subunit alpha: BBJ41_36450; benzoate/toluate 1,2-dioxygenase subunit beta: BBJ41_36455; benzoate/toluate 1,2-dioxygenase reductase component: BBJ41_36460.
(4) cis-1,2-Dihydroxy-4-methylcyclohexa-3,5-diene-1-carboxylate <=> 4-Methylcatechol. cis-1,2-Dihydroxy-4-methylcyclohexa-3,5-diene-1-carboxylate + NAD+ <=> 4-Methylcatechol + CO2 + NADH + H+ (R05292, EC 1.3.1.67). Catalysed by dihydroxycyclohexadiene carboxylate dehydrogenase: benD.
(5) New starting compound: o-Toluate <=> 1,2-Dihydroxy-6-methylcyclohexa-3,5-dienecarboxylate. o-Toluate + Oxygen + NADH + H+ <=> 1,2-Dihydroxy-6-methylcyclohexa-3,5-dienecarboxylate + NAD+ (R05428, EC 1.14.12.-). Catalysed by benzoate/toluate 1,2-dioxygenase subunit alpha: BBJ41_36450; benzoate/toluate 1,2-dioxygenase subunit beta: BBJ41_36455; benzoate/toluate 1,2-dioxygenase reductase component: BBJ41_36460.
(6) 1,2-Dihydroxy-6-methylcyclohexa-3,5-dienecarboxylate <=> 2,3-Dihydroxytoluene. 1,2-Dihydroxy-6-methylcyclohexa-3,5-dienecarboxylate + NAD+ <=> 2,3-Dihydroxytoluene + NADH + CO2 + H+ (R05314, EC 1.3.1.68). Catalysed by dihydroxycyclohexadiene carboxylate dehydrogenase: benD.
(7) New starting compound: m-Methylbenzoate <=> 1,6-Dihydroxy-5-methylcyclohexa-2,4-dienecarboxylate. m-Methylbenzoate + NADH + Oxygen + H+ <=> 1,6-Dihydroxy-5-methylcyclohexa-2,4-dienecarboxylate + NAD+ (R05665, EC 1.14.12.-). Catalysed by benzoate/toluate 1,2-dioxygenase subunit alpha: BBJ41_36450; benzoate/toluate 1,2-dioxygenase subunit beta: BBJ41_36455; benzoate/toluate 1,2-dioxygenase reductase component: BBJ41_36460.
(8) 1,6-Dihydroxy-5-methylcyclohexa-2,4-dienecarboxylate <=> 2,3-Dihydroxytoluene. 1,6-Dihydroxy-5-methylcyclohexa-2,4-dienecarboxylate + NAD+ <=> 2,3-Dihydroxytoluene + CO2 + NADH + H+ (R05309, EC 1.3.1.-). Catalysed by dihydroxycyclohexadiene carboxylate dehydrogenase: benD.

PreQ1 biosynthesis, GTP => 7-Aminomethyl-7-deazaguanine (module M00988, complete in this genome):
(1) GTP <=> Formamidopyrimidine nucleoside triphosphate. Reaction R00428 (BBJ41_28255, BBJ41_26630, BBJ41_32265), as in step 1 of module M00126.
(2) Formamidopyrimidine nucleoside triphosphate <=> 2,5-Diaminopyrimidine nucleoside triphosphate. Reaction R05046 (BBJ41_28255, BBJ41_26630, BBJ41_32265), as in step 2 of module M00126.
(3) 2,5-Diaminopyrimidine nucleoside triphosphate <=> 2,5-Diamino-6-(5'-triphosphoryl-3',4'-trihydroxy-2'-oxopentyl)-amino-4-oxopyrimidine. Reaction R05048 (BBJ41_28255, BBJ41_26630, BBJ41_32265), as in step 3 of module M00126.
(4) 2,5-Diamino-6-(5'-triphosphoryl-3',4'-trihydroxy-2'-oxopentyl)-amino-4-oxopyrimidine <=> 7,8-Dihydroneopterin 3'-triphosphate. Reaction R04639 (BBJ41_28255, BBJ41_26630, BBJ41_32265), as in step 4 of module M00126.
(5) 7,8-Dihydroneopterin 3'-triphosphate <=> 6-Carboxy-5,6,7,8-tetrahydropterin. 7,8-Dihydroneopterin 3'-triphosphate + H2O <=> 6-Carboxy-5,6,7,8-tetrahydropterin + Acetaldehyde + Triphosphate (R09959, EC 4.1.2.50). Catalysed by 6-pyruvoyltetrahydropterin/6-carboxytetrahydropterin synthase: BBJ41_13000, BBJ41_26625.
(6) 6-Carboxy-5,6,7,8-tetrahydropterin <=> 7-Carboxy-7-carbaguanine. 6-Carboxy-5,6,7,8-tetrahydropterin <=> 7-Carboxy-7-carbaguanine + Ammonia (R10002, EC 4.3.99.3). Catalysed by 7-carboxy-7-deazaguanine synthase: BBJ41_12995.
(7) 7-Carboxy-7-carbaguanine <=> 7-Cyano-7-carbaguanine. 2 ATP + Ammonia + 7-Carboxy-7-carbaguanine <=> 2 AMP + 2 Diphosphate + 7-Cyano-7-carbaguanine (R09978, EC 6.3.4.20). Catalysed by 7-cyano-7-deazaguanine synthase: BBJ41_12990.
(8) 7-Cyano-7-carbaguanine <=> 7-Aminomethyl-7-carbaguanine. 7-Aminomethyl-7-carbaguanine + 2 NADP+ <=> 7-Cyano-7-carbaguanine + 2 NADPH + 2 H+ (R07605, EC 1.7.1.13). Catalysed by 7-cyano-7-deazaguanine reductase: BBJ41_15090.

Shikimate pathway, phosphoenolpyruvate + erythrose-4P => chorismate (module M00022, complete in this genome):
(1) Phosphoenolpyruvate + D-Erythrose 4-phosphate <=> 2-Dehydro-3-deoxy-D-arabino-heptonate 7-phosphate. Phosphoenolpyruvate + D-Erythrose 4-phosphate + H2O <=> 2-Dehydro-3-deoxy-D-arabino-heptonate 7-phosphate + Orthophosphate (R01826, EC 2.5.1.54). Catalysed by 3-deoxy-7-phosphoheptulonate synthase: BBJ41_08555, BBJ41_20790, BBJ41_27610.
(2) 2-Dehydro-3-deoxy-D-arabino-heptonate 7-phosphate <=> 3-Dehydroquinate. 2-Dehydro-3-deoxy-D-arabino-heptonate 7-phosphate <=> 3-Dehydroquinate + Orthophosphate (R03083, EC 4.2.3.4). Catalysed by 3-dehydroquinate synthase: BBJ41_11690.
(3) 3-Dehydroquinate <=> 3-Dehydroshikimate. 3-Dehydroquinate <=> 3-Dehydroshikimate + H2O (R03084, EC 4.2.1.10). Catalysed by 3-dehydroquinate dehydratase II: BBJ41_09225, BBJ41_26490.
(4) 3-Dehydroshikimate <=> Shikimate. Shikimate + NADP+ <=> 3-Dehydroshikimate + NADPH + H+ (R02413, EC 1.1.1.25). Catalysed by shikimate dehydrogenase: BBJ41_09195.
(5) Shikimate <=> Shikimate 3-phosphate. ATP + Shikimate <=> ADP + Shikimate 3-phosphate (R02412, EC 2.7.1.71). Catalysed by shikimate kinase: BBJ41_11685.
(6) Shikimate 3-phosphate <=> 5-O-(1-Carboxyvinyl)-3-phosphoshikimate. Phosphoenolpyruvate + Shikimate 3-phosphate <=> Orthophosphate + 5-O-(1-Carboxyvinyl)-3-phosphoshikimate (R03460, EC 2.5.1.19). Catalysed by 3-phosphoshikimate 1-carboxyvinyltransferase: BBJ41_06930.
(7) 5-O-(1-Carboxyvinyl)-3-phosphoshikimate <=> Chorismate. 5-O-(1-Carboxyvinyl)-3-phosphoshikimate <=> Chorismate + Orthophosphate (R01714, EC 4.2.3.5). Catalysed by chorismate synthase: BBJ41_04795.

Tryptophan metabolism, tryptophan => kynurenine => 2-aminomuconate (module M00038, complete in this genome):
(1) L-Tryptophan <=> L-Formylkynurenine. Reaction R00678 (BBJ41_15910, BBJ41_32965), as in step 1 of module M00912.
(2) L-Formylkynurenine <=> L-Kynurenine. Reaction R01959 (BBJ41_03535, BBJ41_15920), as in step 2 of module M00912.
(3) L-Kynurenine <=> 3-Hydroxy-L-kynurenine. Reaction R01960 (BBJ41_32970), as in step 3 of module M00912.
(4) 3-Hydroxy-L-kynurenine <=> 3-Hydroxyanthranilate. Reaction R02668 (BBJ41_15915, BBJ41_33935), as in step 4 of module M00912.
(5) 3-Hydroxyanthranilate <=> 2-Amino-3-carboxymuconate semialdehyde. Reaction R02665 (BBJ41_33945), as in step 5 of module M00912.
(6) 2-Amino-3-carboxymuconate semialdehyde <=> 2-Aminomuconate semialdehyde. 2-Amino-3-carboxymuconate semialdehyde <=> 2-Aminomuconate semialdehyde + CO2 (R04323, EC 4.1.1.45). Catalysed by aminocarboxymuconate-semialdehyde decarboxylase: BBJ41_33940.
(7) 2-Aminomuconate semialdehyde <=> 2-Aminomuconate. 2-Aminomuconate semialdehyde + NAD+ + H2O <=> 2-Aminomuconate + H+ + NADH (R03889, EC 1.2.1.32). Catalysed by aminomuconate-semialdehyde/2-hydroxymuconate-6-semialdehyde dehydrogenase: BBJ41_10505, BBJ41_33975.

Trans-cinnamate degradation, trans-cinnamate => acetyl-CoA (module M00545, complete in this genome):
(1) trans-Cinnamate <=> cis-3-(3-Carboxyethenyl)-3,5-cyclohexadiene-1,2-diol. trans-Cinnamate + Oxygen + NADH + H+ <=> cis-3-(3-Carboxyethenyl)-3,5-cyclohexadiene-1,2-diol + NAD+ (R06783, EC 1.14.12.19). Catalysed by 3-phenylpropionate/trans-cinnamate dioxygenase ferredoxin reductase component: BBJ41_22800; 3-phenylpropionate/trans-cinnamate dioxygenase ferredoxin component: BBJ41_22865.
(2) cis-3-(3-Carboxyethenyl)-3,5-cyclohexadiene-1,2-diol <=> trans-2,3-Dihydroxycinnamate. Reaction R06785. No gene is listed for this step.
(3) From the substrate of step 1: trans-Cinnamate <=> trans-3-Hydroxycinnamate. Reaction R06781. No gene is listed for this step.
(4) trans-3-Hydroxycinnamate <=> trans-2,3-Dihydroxycinnamate. trans-3-Hydroxycinnamate + Oxygen + NADH + H+ <=> trans-2,3-Dihydroxycinnamate + H2O + NAD+ (R06787, EC 1.14.13.127). Catalysed by 3-(3-hydroxy-phenyl)propionate hydroxylase: BBJ41_05400, BBJ41_07110, BBJ41_08090, BBJ41_20845, BBJ41_34085, BBJ41_34145.
(5) trans-2,3-Dihydroxycinnamate <=> 2-Hydroxy-6-ketononatrienedioate. trans-2,3-Dihydroxycinnamate + Oxygen <=> 2-Hydroxy-6-ketononatrienedioate (R06788, EC 1.13.11.16). Catalysed by 2,3-dihydroxyphenylpropionate 1,2-dioxygenase: mhpB (BBJ41_34140).
(6) 2-Hydroxy-6-ketononatrienedioate <=> 2-Hydroxy-2,4-pentadienoate. 2-Hydroxy-6-ketononatrienedioate + H2O <=> 2-Hydroxy-2,4-pentadienoate + Fumarate (R06789, EC 3.7.1.14). Catalysed by 2-hydroxy-6-oxonona-2,4-dienedioate hydrolase: BBJ41_34115.
(7) 2-Hydroxy-2,4-pentadienoate <=> 4-Hydroxy-2-oxopentanoate. Reaction R02601 (BBJ41_28495, BBJ41_33970, BBJ41_34080, BBJ41_34135, BBJ41_10510, BBJ41_21340), as in step 5 of module M00569.
(8) 4-Hydroxy-2-oxopentanoate <=> Acetaldehyde. Reaction R00750 (BBJ41_33960, BBJ41_34070, BBJ41_34125, BBJ41_10520, BBJ41_21350), as in step 6 of module M00569.
(9) Acetaldehyde <=> Acetyl-CoA. Reaction R00228 (BBJ41_34075, BBJ41_34130, BBJ41_10515, BBJ41_21345), as in step 7 of module M00569.

Betaine degradation, bacteria, betaine => pyruvate (module M00975, complete in this genome):
(1) Betaine <=> N,N-Dimethylglycine. Betaine + NADH + H+ + Oxygen <=> N,N-Dimethylglycine + NAD+ + Formaldehyde + H2O (R13016, EC 1.14.13.251). Catalysed by glycine betaine monooxygenase A: BBJ41_25475; glycine betaine monooxygenase B: BBJ41_25470.
(2) N,N-Dimethylglycine <=> Sarcosine. N,N-Dimethylglycine + 2 Oxidized ferredoxin + H2O <=> Sarcosine + Formaldehyde + 2 Reduced ferredoxin + 2 H+ (R13028, EC 1.5.7.3). Catalysed by N,N-dimethylglycine/sarcosine dehydrogenase: BBJ41_25495; N,N-dimethylglycine/sarcosine dehydrogenase ferredoxin subunit: BBJ41_25490; N,N-dimethylglycine/sarcosine catabolism electron transfer flavoprotein subunit alpha: BBJ41_25485; N,N-dimethylglycine/sarcosine catabolism electron transfer flavoprotein subunit beta: BBJ41_25480.
(3) Sarcosine <=> Glycine. Sarcosine + H2O + Oxygen <=> Glycine + Formaldehyde + Hydrogen peroxide (R00610, EC 1.5.3.1). Catalysed by sarcosine oxidase, subunit alpha: BBJ41_25835; sarcosine oxidase, subunit beta: BBJ41_25845; sarcosine oxidase, subunit delta: BBJ41_25840; sarcosine oxidase, subunit gamma: BBJ41_25830. Alternatively: Sarcosine + Tetrahydrofolate + Oxygen <=> Glycine + 5,10-Methylenetetrahydrofolate + Hydrogen peroxide (R12967, EC 1.5.3.24). Catalysed by sarcosine oxidase, subunit alpha: BBJ41_25835; sarcosine oxidase, subunit beta: BBJ41_25845; sarcosine oxidase, subunit delta: BBJ41_25840; sarcosine oxidase, subunit gamma: BBJ41_25830. Alternatively: Sarcosine + 2 Oxidized ferredoxin + H2O <=> Glycine + Formaldehyde + 2 Reduced ferredoxin + 2 H+ (R13029, EC 1.5.7.3). Catalysed by N,N-dimethylglycine/sarcosine dehydrogenase: BBJ41_25495; N,N-dimethylglycine/sarcosine dehydrogenase ferredoxin subunit: BBJ41_25490; N,N-dimethylglycine/sarcosine catabolism electron transfer flavoprotein subunit alpha: BBJ41_25485; N,N-dimethylglycine/sarcosine catabolism electron transfer flavoprotein subunit beta: BBJ41_25480.
(4) Glycine <=> L-Serine. 5,10-Methylenetetrahydrofolate + Glycine + H2O <=> Tetrahydrofolate + L-Serine (R00945, EC 2.1.2.1). Catalysed by glycine hydroxymethyltransferase: glyA (BBJ41_08160), glyA (BBJ41_25510), glyA (BBJ41_36800).
(5) L-Serine <=> Pyruvate. L-Serine <=> Pyruvate + Ammonia (R00220, EC 4.3.1.17, 4.3.1.19). Catalysed by L-serine dehydratase: BBJ41_10275, BBJ41_25850; threonine dehydratase: BBJ41_02200, BBJ41_15095; L-serine/L-threonine ammonia-lyase: BBJ41_05815.

UDP-MurNAc biosynthesis, Fru-6P => UDP-MurNAc (module M00995, complete in this genome):
(1) D-Fructose 6-phosphate <=> D-Glucosamine 6-phosphate. L-Glutamine + D-Fructose 6-phosphate <=> L-Glutamate + D-Glucosamine 6-phosphate (R00768, EC 2.6.1.16). Catalysed by glutamine---fructose-6-phosphate transaminase (isomerizing): BBJ41_05475, BBJ41_13695, BBJ41_14645, BBJ41_19100, BBJ41_29885.
(2) D-Glucosamine 6-phosphate <=> alpha-D-Glucosamine 1-phosphate. alpha-D-Glucosamine 1-phosphate <=> D-Glucosamine 6-phosphate (R02060, EC 5.4.2.10). Catalysed by phosphoglucosamine mutase: BBJ41_05615.
(3) alpha-D-Glucosamine 1-phosphate <=> N-Acetyl-alpha-D-glucosamine 1-phosphate. Acetyl-CoA + alpha-D-Glucosamine 1-phosphate <=> CoA + N-Acetyl-alpha-D-glucosamine 1-phosphate (R05332, EC 2.3.1.157). Catalysed by bifunctional UDP-N-acetylglucosamine pyrophosphorylase / glucosamine-1-phosphate N-acetyltransferase: BBJ41_13700.
(4) N-Acetyl-alpha-D-glucosamine 1-phosphate <=> UDP-N-acetyl-alpha-D-glucosamine. UTP + N-Acetyl-alpha-D-glucosamine 1-phosphate <=> Diphosphate + UDP-N-acetyl-alpha-D-glucosamine (R00416, EC 2.7.7.23). Catalysed by bifunctional UDP-N-acetylglucosamine pyrophosphorylase / glucosamine-1-phosphate N-acetyltransferase: BBJ41_13700.
(5) UDP-N-acetyl-alpha-D-glucosamine <=> UDP-N-acetyl-3-(1-carboxyvinyl)-D-glucosamine. Phosphoenolpyruvate + UDP-N-acetyl-alpha-D-glucosamine <=> UDP-N-acetyl-3-(1-carboxyvinyl)-D-glucosamine + Orthophosphate (R00660, EC 2.5.1.7). Catalysed by UDP-N-acetylglucosamine 1-carboxyvinyltransferase: BBJ41_11845, BBJ41_20650.
(6) UDP-N-acetyl-3-(1-carboxyvinyl)-D-glucosamine <=> UDP-N-acetylmuramate. UDP-N-acetylmuramate + NAD+ <=> UDP-N-acetyl-3-(1-carboxyvinyl)-D-glucosamine + NADH + H+ (R03191, EC 1.3.1.98). Catalysed by UDP-N-acetylmuramate dehydrogenase: BBJ41_16035. Alternatively: UDP-N-acetylmuramate + NADP+ <=> UDP-N-acetyl-3-(1-carboxyvinyl)-D-glucosamine + NADPH + H+ (R03192, EC 1.3.1.98). Catalysed by UDP-N-acetylmuramate dehydrogenase: BBJ41_16035.

Tryptophan biosynthesis, chorismate => tryptophan (module M00023, complete in this genome):
(1) Chorismate <=> Anthranilate. Chorismate + Ammonia <=> Anthranilate + Pyruvate + H2O (R00985, EC 4.1.3.27). Catalysed by anthranilate synthase component I: BBJ41_12430; anthranilate synthase component II: BBJ41_12425. Alternatively: Chorismate + L-Glutamine <=> Anthranilate + Pyruvate + L-Glutamate (R00986, EC 4.1.3.27). Catalysed by anthranilate synthase component I: BBJ41_12430; anthranilate synthase component II: BBJ41_12425.
(2) Anthranilate <=> N-(5-Phospho-D-ribosyl)anthranilate. N-(5-Phospho-D-ribosyl)anthranilate + Diphosphate <=> Anthranilate + 5-Phospho-alpha-D-ribose 1-diphosphate (R01073, EC 2.4.2.18). Catalysed by anthranilate phosphoribosyltransferase: BBJ41_12420.
(3) N-(5-Phospho-D-ribosyl)anthranilate <=> 1-(2-Carboxyphenylamino)-1-deoxy-D-ribulose 5-phosphate (R03509, EC 5.3.1.24). Catalysed by phosphoribosylanthranilate isomerase: BBJ41_18245.
(4) 1-(2-Carboxyphenylamino)-1-deoxy-D-ribulose 5-phosphate <=> Indoleglycerol phosphate. 1-(2-Carboxyphenylamino)-1-deoxy-D-ribulose 5-phosphate <=> Indoleglycerol phosphate + CO2 + H2O (R03508, EC 4.1.1.48). Catalysed by indole-3-glycerol phosphate synthase: trpC (BBJ41_12415).
(5) Indoleglycerol phosphate <=> L-Tryptophan. L-Serine + Indoleglycerol phosphate <=> L-Tryptophan + D-Glyceraldehyde 3-phosphate + H2O (R02722, EC 4.2.1.20). Catalysed by tryptophan synthase alpha chain: BBJ41_18260; tryptophan synthase beta chain: BBJ41_18250.

Ornithine biosynthesis, glutamate => ornithine (module M00028, complete in this genome):
(1) L-Glutamate <=> N-Acetyl-L-glutamate. Acetyl-CoA + L-Glutamate <=> CoA + N-Acetyl-L-glutamate (R00259, EC 2.3.1.1). Catalysed by glutamate N-acetyltransferase / amino-acid N-acetyltransferase: BBJ41_09495; amino-acid N-acetyltransferase: BBJ41_00255.
(2) N-Acetyl-L-glutamate <=> N-Acetyl-L-glutamate 5-phosphate. ATP + N-Acetyl-L-glutamate <=> ADP + N-Acetyl-L-glutamate 5-phosphate (R02649, EC 2.7.2.8). Catalysed by acetylglutamate kinase: BBJ41_13110, BBJ41_30310.
(3) N-Acetyl-L-glutamate 5-phosphate <=> N-Acetyl-L-glutamate 5-semialdehyde. N-Acetyl-L-glutamate 5-semialdehyde + Orthophosphate + NADP+ <=> N-Acetyl-L-glutamate 5-phosphate + NADPH + H+ (R03443, EC 1.2.1.38). Catalysed by N-acetyl-gamma-glutamyl-phosphate reductase: BBJ41_11235, BBJ41_28075.
(4) N-Acetyl-L-glutamate 5-semialdehyde <=> N-Acetylornithine. N-Acetylornithine + 2-Oxoglutarate <=> N-Acetyl-L-glutamate 5-semialdehyde + L-Glutamate (R02283, EC 2.6.1.11). Catalysed by acetylornithine/N-succinyldiaminopimelate aminotransferase: BBJ41_16345.
(5) N-Acetylornithine <=> L-Ornithine. N-Acetylornithine + H2O <=> Acetate + L-Ornithine (R00669, EC 3.5.1.16). Catalysed by acetylornithine deacetylase: BBJ41_02205, BBJ41_36235. Alternatively: N-Acetylornithine + L-Glutamate <=> L-Ornithine + N-Acetyl-L-glutamate (R02282, EC 2.3.1.35). Catalysed by glutamate N-acetyltransferase / amino-acid N-acetyltransferase: BBJ41_09495.

Pyrimidine degradation, uracil => beta-alanine, thymine => 3-aminoisobutanoate (module M00046, complete in this genome):
(1) Uracil <=> 5,6-Dihydrouracil. 5,6-Dihydrouracil + NAD+ <=> Uracil + NADH + H+ (R00977, EC 1.3.1.1). Catalysed by dihydropyrimidine dehydrogenase (NAD+) subunit PreT: BBJ41_34825; dihydropyrimidine dehydrogenase (NAD+) subunit PreA: BBJ41_34830.
(2) 5,6-Dihydrouracil <=> 3-Ureidopropionate. 5,6-Dihydrouracil + H2O <=> 3-Ureidopropionate (R02269, EC 3.5.2.2). Catalysed by dihydropyrimidinase: BBJ41_34840.
(3) 3-Ureidopropionate <=> beta-Alanine. 3-Ureidopropionate + H2O <=> beta-Alanine + CO2 + Ammonia (R00905, EC 3.5.1.6). Catalysed by beta-ureidopropionase / N-carbamoyl-L-amino-acid hydrolase: BBJ41_05860, BBJ41_19080, BBJ41_28555, BBJ41_34820.
(4) New starting compound: Thymine <=> (R)-5,6-Dihydrothymine. (R)-5,6-Dihydrothymine + NAD+ <=> Thymine + NADH + H+ (R11026, EC 1.3.1.1). Catalysed by dihydropyrimidine dehydrogenase (NAD+) subunit PreT: BBJ41_34825; dihydropyrimidine dehydrogenase (NAD+) subunit PreA: BBJ41_34830.
(5) (R)-5,6-Dihydrothymine <=> (R)-3-Ureidoisobutyrate. (R)-5,6-Dihydrothymine + H2O <=> (R)-3-Ureidoisobutyrate (R03055, EC 3.5.2.2). Catalysed by dihydropyrimidinase: BBJ41_34840.
(6) (R)-3-Ureidoisobutyrate <=> (R)-3-Amino-2-methylpropanoate. (R)-3-Ureidoisobutyrate + H2O <=> (R)-3-Amino-2-methylpropanoate + CO2 + Ammonia (R04666, EC 3.5.1.6). Catalysed by beta-ureidopropionase / N-carbamoyl-L-amino-acid hydrolase: BBJ41_05860, BBJ41_19080, BBJ41_28555, BBJ41_34820.

Glyoxylate cycle (module M00012, complete in this genome):
(1) Acetyl-CoA + Oxaloacetate <=> Citrate. Reaction R00351 (BBJ41_16140, BBJ41_32640, BBJ41_27355), as in step 1 of module M00009.
(2) Citrate <=> cis-Aconitate. Reaction R01325 (BBJ41_32585, BBJ41_22770), as in step 2 of module M00009.
(3) cis-Aconitate <=> Isocitrate. Reaction R01900 (BBJ41_32585, BBJ41_22770), as in step 2 of module M00009.
(4) Isocitrate <=> Glyoxylate. Isocitrate <=> Succinate + Glyoxylate (R00479, EC 4.1.3.1). Catalysed by isocitrate/methylisocitrate lyase: BBJ41_01675, BBJ41_30105.
(5) Acetyl-CoA + Glyoxylate <=> (S)-Malate. (S)-Malate + CoA <=> Acetyl-CoA + H2O + Glyoxylate (R00472, EC 2.3.3.9). Catalysed by malate synthase: BBJ41_01655, BBJ41_27880.
(6) (S)-Malate <=> Oxaloacetate. Reaction R00342 (BBJ41_32605), as in step 10 of module M00009.

Threonine biosynthesis, aspartate => homoserine => threonine (module M00018, complete in this genome):
(1) L-Aspartate <=> 4-Phospho-L-aspartate. Reaction R00480 (BBJ41_01525), as in step 1 of module M00016.
(2) 4-Phospho-L-aspartate <=> L-Aspartate 4-semialdehyde. Reaction R02291 (BBJ41_18225), as in step 2 of module M00016.
(3) L-Aspartate 4-semialdehyde <=> L-Homoserine. L-Homoserine + NAD+ <=> L-Aspartate 4-semialdehyde + NADH + H+ (R01773, EC 1.1.1.3). Catalysed by homoserine dehydrogenase: BBJ41_02720. Alternatively: L-Homoserine + NADP+ <=> L-Aspartate 4-semialdehyde + NADPH + H+ (R01775, EC 1.1.1.3). Catalysed by homoserine dehydrogenase: BBJ41_02720.
(4) L-Homoserine <=> O-Phospho-L-homoserine. ATP + L-Homoserine <=> ADP + O-Phospho-L-homoserine (R01771, EC 2.7.1.39). Catalysed by homoserine kinase type II: BBJ41_32185.
(5) O-Phospho-L-homoserine <=> L-Threonine. O-Phospho-L-homoserine + H2O <=> L-Threonine + Orthophosphate (R01466, EC 4.2.3.1). Catalysed by threonine synthase: BBJ41_02725.

Purine degradation, xanthine => urea (module M00546, complete in this genome):
(1) Xanthine <=> Urate. Xanthine + NAD+ + H2O <=> Urate + NADH + H+ (R02103, EC 1.17.1.4). Catalysed by xanthine dehydrogenase small subunit: BBJ41_08010; xanthine dehydrogenase large subunit: BBJ41_08005; xanthine dehydrogenase YagT iron-sulfur-binding subunit: BBJ41_20955.
(2) Urate <=> 5-Hydroxyisourate. Urate + NADH + H+ + Oxygen <=> 5-Hydroxyisourate + NAD+ + H2O (R09514, EC 1.14.13.113). Catalysed by FAD-dependent urate hydroxylase: BBJ41_30665.
(3) 5-Hydroxyisourate <=> 5-Hydroxy-2-oxo-4-ureido-2,5-dihydro-1H-imidazole-5-carboxylate. 5-Hydroxyisourate + H2O <=> 5-Hydroxy-2-oxo-4-ureido-2,5-dihydro-1H-imidazole-5-carboxylate (R06601, EC 3.5.2.17). Catalysed by 5-hydroxyisourate hydrolase: BBJ41_02145.
(4) 5-Hydroxy-2-oxo-4-ureido-2,5-dihydro-1H-imidazole-5-carboxylate <=> (S)-Allantoin. 5-Hydroxy-2-oxo-4-ureido-2,5-dihydro-1H-imidazole-5-carboxylate <=> (S)-Allantoin + CO2 (R06604, EC 4.1.1.97). Catalysed by 2-oxo-4-hydroxy-4-carboxy-5-ureidoimidazoline decarboxylase: BBJ41_02100.
(5) (S)-Allantoin <=> Allantoate. (S)-Allantoin + H2O <=> Allantoate (R02425, EC 3.5.2.5). Catalysed by allantoinase: BBJ41_28550; allantoinase: BBJ41_02095.
(6) Allantoate <=> Urea. Allantoate + H2O <=> (S)-Ureidoglycolate + Urea (R02422, EC 3.5.3.4). Catalysed by allantoicase: BBJ41_02105, BBJ41_09015.

Pyrimidine deoxyribonucleotide biosynthesis, UDP => dTTP (module M00938, complete in this genome):
(1) UDP <=> dUDP. Reaction R02018 (BBJ41_09275, BBJ41_09270), as in step 7 of module M00053.
(2) dUDP <=> dUTP. Reaction R02331 (BBJ41_02920), as in step 8 of module M00053.
(3) dUTP <=> dUMP. dUTP + H2O <=> dUMP + Diphosphate (R02100, EC 3.6.1.23). Catalysed by dUTP diphosphatase: BBJ41_16225.
(4) dUMP <=> dTMP. dUMP + 5,10-Methylenetetrahydrofolate <=> Dihydrofolate + dTMP (R02101, EC 2.1.1.45). Catalysed by thymidylate synthase: BBJ41_06715.
(5) dTMP <=> dTDP. ATP + dTMP <=> ADP + dTDP (R02094, EC 2.7.4.9). Catalysed by dTMP kinase: BBJ41_02525.
(6) dTDP <=> dTTP. ATP + dTDP <=> ADP + dTTP (R02093, EC 2.7.4.6). Catalysed by nucleoside-diphosphate kinase: BBJ41_02920.

Adenine ribonucleotide degradation, AMP => Urate (module M00958, complete in this genome):
(1) AMP <=> IMP. Reaction R00181. No gene is listed for this step.
(2) IMP <=> Inosine. IMP + H2O <=> Inosine + Orthophosphate (R01126, EC 3.1.3.5). Catalysed by 5'/3'-nucleotidase: BBJ41_02880, BBJ41_28970.
(3) From the substrate of step 1: AMP <=> Adenosine. AMP + H2O <=> Adenosine + Orthophosphate (R00183, EC 3.1.3.5). Catalysed by 5'/3'-nucleotidase: BBJ41_02880, BBJ41_28970.
(4) Adenosine <=> Inosine. Adenosine + H2O <=> Inosine + Ammonia (R01560, EC 3.5.4.4). Catalysed by purine-nucleoside/S-methyl-5'-thioadenosine phosphorylase / adenosine deaminase: BBJ41_03035.
(5) Inosine <=> Hypoxanthine. Inosine + Orthophosphate <=> Hypoxanthine + alpha-D-Ribose 1-phosphate (R01863, EC 2.4.2.1). Catalysed by purine-nucleoside/S-methyl-5'-thioadenosine phosphorylase / adenosine deaminase: BBJ41_03035; purine/pyrimidine-nucleoside phosphorylase: BBJ41_22055.
(6) Hypoxanthine <=> Xanthine. Hypoxanthine + NAD+ + H2O <=> Xanthine + NADH + H+ (R01768, EC 1.17.1.4). Catalysed by xanthine dehydrogenase small subunit: BBJ41_08010; xanthine dehydrogenase large subunit: BBJ41_08005; xanthine dehydrogenase YagT iron-sulfur-binding subunit: BBJ41_20955.
(7) Xanthine <=> Urate. Reaction R02103 (BBJ41_08010, BBJ41_08005, BBJ41_20955), as in step 1 of module M00546.

Guanine ribonucleotide biosynthesis, IMP => GDP,GTP (module M00050, complete in this genome):
(1) IMP <=> Xanthosine 5'-phosphate. IMP + NAD+ + H2O <=> Xanthosine 5'-phosphate + NADH + H+ (R01130, EC 1.1.1.205). Catalysed by IMP dehydrogenase: BBJ41_01955.
